Ectocarpus_Saccharina_orthofinder (natJimenez/eukaryo_methods), a genome-scale metabolic model of an organism or community that the file does not name: subsystems with one or two reactions (part 7 of 8)

menaquinol-10 biosynthesis
- demethylmenaquinol-10 + S-adenosyl-L-methionine → H+ + S-adenosyl-L-homocysteine + menaquinol-10 in the cytosol. RXN-9361, encoded by (CBJ49027.1) or (CBJ25479.1) or (CBJ30227.1) or (CBN76720.1) or (CBN73982.1) or (CBN78409.1).

menaquinol-11 biosynthesis
- S-adenosyl-L-methionine + demethylmenaquinol-11 → menaquinol-11 + S-adenosyl-L-homocysteine + H+ in the cytosol. RXN-9362, encoded by (CBJ49027.1) or (CBJ25479.1) or (CBJ30227.1) or (CBN76720.1) or (CBN73982.1) or (CBN78409.1).

menaquinol-12 biosynthesis
- demethylmenaquinol-12 + S-adenosyl-L-methionine → menaquinol-12 + S-adenosyl-L-homocysteine + H+ in the cytosol. RXN-9363, encoded by (CBJ49027.1) or (CBJ25479.1) or (CBJ30227.1) or (CBN76720.1) or (CBN73982.1) or (CBN78409.1).

menaquinol-13 biosynthesis
- S-adenosyl-L-methionine + demethylmenaquinol-13 → menaquinol-13 + S-adenosyl-L-homocysteine + H+ in the cytosol. RXN-9366, encoded by (CBJ49027.1) or (CBJ25479.1) or (CBJ30227.1) or (CBN76720.1) or (CBN73982.1) or (CBN78409.1).

xyloglucan biosynthesis
- GDP-β-L-fucose + an XLLG xylogulcan → an XLFG xylogulcan + GDP + H+ in the cytosol. RXN-9463, encoded by CBJ33117.1 and CBJ33114.1.

furaneol and mesifurane biosynthesis
- H+ + 4-hydroxy-5-methyl-2-methylene-3(2H)-furanone + NAD(P)H → furaneol + NAD(P)+ in the cytosol. furaneol oxidoreductase, encoded by CBN78517.1.

linoleate biosynthesis II (animals)
- oleate + CoA + ATP → oleoyl-CoA + AMP + diphosphate in the cytosol. acyl-CoA synthetase, encoded by (CBN78354.1) or (CBJ27350.1) or (CBJ33606.1) or (CBJ32561.1) or (CBJ33608.1).
- oleoyl-CoA + 2 a ferrocytochrome b5 + oxygen + 2 H+ → linoleoyl-CoA + 2 a ferricytochrome b5 + 2 H2O in the cytosol. oleoyl-CoA 12-desaturase, encoded by CBJ49159.1.

oleate biosynthesis I (plants)
- oleate + CoA + ATP → oleoyl-CoA + AMP + diphosphate in the cytosol. acyl-CoA synthetase, encoded by (CBN78354.1) or (CBJ27350.1) or (CBJ33606.1) or (CBJ32561.1) or (CBJ33608.1).

dimorphecolate biosynthesis
- oleoyl-CoA + a glycerolipid ⇌ a [glycerolipid]-oleate + CoA in the cytosol. lysophospholipid oleoyltransferase, encoded by (CBJ48755.1) or (CBJ26621.1) or (CBJ31349.1).

lotaustralin degradation
- lotaustralin + H2O → (2R)-2-hydroxy-2-methylbutanenitrile + D-glucopyranose in the cytosol. beta-glucosidase, encoded by (CBN77639.1) or (CBN79266.1) or (CBN79091.1) or (CBN79893.1) or (CBN75543.1) or (CBJ27054.1) or (CBN77414.1) or (CBN74242.1) or (CBN75743.1) or (CBJ49213.1) or (CBN75440.1) or (CBN78473.1).

2,3-cis-flavanols biosynthesis
- cyanidin + 2 NADPH + 3 H+ → (-)-epicatechin + 2 NADP+ in the cytosol. flavan-3-ol:NADP+ oxidoreductase, encoded by (CBJ27926.1) or (CBJ25953.1).

4-sulfocatechol degradation
- 4-sulfomuconolactone + H2O → 2-maleylacetate + sulfite + 2 H+ in the cytosol. 4-sulfomuconolactone hydrolase, encoded by CBJ29520.1.

dimethylsulfoniopropanoate biosynthesis II (Spartina)
- 3-dimethylsulfoniopropionaldehyde + H2O + NAD+ → 2 H+ + NADH + dimethylsulfoniopropanoate in the cytosol. aldehyde dehydrogenase (NAD), encoded by (CBN74996.1) or (CBN79171.1) or (CBJ33402.1) or (CBJ26967.1) or (CBJ33263.1) or (CBJ33088.1) or (CBJ32109.1) or (CBJ25555.1).

dimethylsulfoniopropanoate biosynthesis I (Wollastonia)
- 3-dimethylsulfoniopropionaldehyde + H2O + NAD+ → 2 H+ + NADH + dimethylsulfoniopropanoate in the cytosol. aldehyde dehydrogenase (NAD), encoded by (CBN74996.1) or (CBN79171.1) or (CBJ33402.1) or (CBJ26967.1) or (CBJ33263.1) or (CBJ33088.1) or (CBJ32109.1) or (CBJ25555.1).

3-chlorocatechol degradation I (ortho)
- H2O + trans-dienelactone → H+ + 2-maleylacetate in the cytosol. trans-4-carboxymethylenebut-2-en-4-olide lactonohydrolase, encoded by (CBN78633.1) or (CBN74874.1).

3-chlorotoluene degradation II
- 3-chlorobenzaldehyde + H2O + NAD+ → 3-chlorobenzoate + NADH + 2 H+ in the cytosol. Chlorobenzaldehyde dehydrogenase (NAD+), encoded by CBJ32109.1.

chlorosalicylate degradation
- 2 H+ + oxygen + NADH + 4-chlorosalicylate → 4-chlorocatechol + CO2 + NAD+ + H2O in the cytosol. 4-chlorosalicylate monooxygenase, encoded by CBN75031.1.
- 2 H+ + 5-chlorosalicylate + oxygen + NADH → CO2 + NAD+ + 4-chlorocatechol + H2O in the cytosol. 5-chlorosalicylate 1-monooxygenase, encoded by CBN75031.1.

acrylate degradation
- 3-oxopropanoate + CoA + NAD(P)+ → acetyl-CoA + CO2 + NAD(P)H in the cytosol. malonate-semialdehyde dehydrogenase, encoded by CBN74996.1.

queuosine biosynthesis
- a guanine34 in tRNA + preQ1 → a 7-aminomethyl-7-deazaguanosine34 in tRNA + guanine in the cytosol. tRNA-guanine transglycosylase, encoded by CBJ25973.1.

polymyxin resistance
- UDP-4-amino-4-deoxy-β-L-arabinopyranose + 2-oxoglutarate ⇌ UDP-β-L-threo-pentapyranos-4-ulose + L-glutamate in the cytosol. UDP-L-Ara4O C-4" transaminase, encoded by CBN75158.1.

L-selenocysteine biosynthesis I (bacteria)
- a tRNAsec + L-serine + ATP → an L-seryl-[tRNAsec] + diphosphate + AMP in the cytosol. L-serine:tRNASec ligase (AMP-forming), encoded by (CBJ31293.1) or (CBN73852.1).

DIBOA-glucoside biosynthesis
- (1S,2R)-1-C-(indol-3-yl)glycerol 3-phosphate ⇌ D-glyceraldehyde 3-phosphate + indole in the cytosol. indoleglycerol phosphate aldolase, encoded by (CBJ33324.1) or (CBN77109.1) or (CBJ33850.1) or (CBN74457.1) or (CBN77057.1).

tRNA-uridine 2-thiolation (thermophilic bacteria)
- an [L-cysteine desulfurase]-L-cysteine + L-cysteine → L-alanine + an [L-cysteine desulfurase]-S-sulfanyl-L-cysteine in the cytosol. L-cysteine:[protein cysteine] sulfurtransferase, encoded by (CBJ27325.1) or (CBN79767.1) or (CBN75233.1) or (CBJ26921.1) or (CBJ31740.1) or (CBJ49206.1).

L-alanine biosynthesis III
- an [L-cysteine desulfurase]-L-cysteine + L-cysteine → L-alanine + an [L-cysteine desulfurase]-S-sulfanyl-L-cysteine in the cytosol. L-cysteine:[protein cysteine] sulfurtransferase, encoded by (CBJ27325.1) or (CBN79767.1) or (CBN75233.1) or (CBJ26921.1) or (CBJ31740.1) or (CBJ49206.1).

tRNA-uridine 2-thiolation (yeast mitochondria)
- an [L-cysteine desulfurase]-L-cysteine + L-cysteine → L-alanine + an [L-cysteine desulfurase]-S-sulfanyl-L-cysteine in the cytosol. L-cysteine:[protein cysteine] sulfurtransferase, encoded by (CBJ27325.1) or (CBN79767.1) or (CBN75233.1) or (CBJ26921.1) or (CBJ31740.1) or (CBJ49206.1).

lipoprotein posttranslational modification
- a lipoprotein signal peptide + H2O → a peptide in the cytosol. RXN0-3201, encoded by CBN76884.1.

pyrimidine ribonucleosides salvage III
- H2O + cytidine → D-ribofuranose + cytosine in the cytosol. uridine nucleosidase, encoded by CBN77221.1.

candicidin biosynthesis
- a [carboxyl-carrier protein dimer]-N6-carboxybiotinyl-L-lysine + acetyl-CoA → malonyl-CoA + a [biotin carboxyl-carrier-protein dimer]-N6-biotinyl-L-lysine in the cytosol. acetyl-CoA carboxyltransferase, encoded by (CBN79325.1) or (CBJ32783.1).

lipoate biosynthesis and incorporation II
- a [lipoyl-carrier protein]-L-lysine + ATP + octanoate → diphosphate + a [lipoyl-carrier protein] N6-octanoyl-L-lysine + AMP + H+ in the cytosol. octanoate-non-lipoylated apo domain ligase, encoded by CBN78869.1.
- a [lipoyl-carrier protein] N6-octanoyl-L-lysine + 2 a sulfurated + 2 a reduced [2Fe-2S] ferredoxin + 2 S-adenosyl-L-methionine → 2 an unsulfurated + a [lipoyl-carrier protein]-N6-lipoyl-L-lysine + 2 L-methionine + 2 5'-deoxyadenosine + 2 an oxidized [2Fe-2S] ferredoxin in the cytosol. lipoyl synthase, encoded by (CBJ31058.1) or (CBN75448.1) or (CBJ31058.1).

rubber biosynthesis
- (2E,6E)-farnesyl diphosphate + isopentenyl diphosphate → diphosphate + 2-cis,6-trans,10-trans-geranylgeranyl diphosphate in the cytosol. Farnesyl diphosphate:Isopentenyl diphosphate farnesyl transferase, encoded by (CBJ28590.1) or (CBN77125.1) or (CBN73843.1) or (CBN74415.1) or (CBN77576.1) or (CBJ29940.1).

aminopropylcadaverine biosynthesis
- cadaverine + S-adenosyl 3-(methylthio)propylamine → S-methyl-5'-thioadenosine + aminopropylcadaverine + H+ in the cytosol. S-adenosylmethioninamine:cadaverine 3-aminopropyltransferase, encoded by CBJ29508.1.

CO2 fixation into oxaloacetate (anaplerotic)
- hydrogencarbonate + H+ ⇌ H2O + CO2 in the cytosol. carbonate dehydratase, encoded by (CBN76072.1) or (CBN79571.1) or (CBN76519.1) or (CBJ49068.1) or (CBN75766.1) or (CBN77745.1) or (CBN76519.1).

cyanate degradation
- hydrogencarbonate + H+ ⇌ H2O + CO2 in the cytosol. carbonate dehydratase, encoded by (CBN76072.1) or (CBN79571.1) or (CBN76519.1) or (CBJ49068.1) or (CBN75766.1) or (CBN77745.1) or (CBN76519.1).

nitrate reduction X (dissimilatory, periplasmic)
- sn-glycerol 3-phosphate + a ubiquinone → an ubiquinol + glycerone phosphate in the cytosol. sn-glycerol 3-phosphate:ubiquinone oxidoreductase, encoded by CBJ28657.1.

glycerol-3-phosphate to cytochrome bo oxidase electron transfer
- sn-glycerol 3-phosphate + a ubiquinone → an ubiquinol + glycerone phosphate in the cytosol. sn-glycerol 3-phosphate:ubiquinone oxidoreductase, encoded by CBJ28657.1.

4-aminobutanoate degradation III
- succinate semialdehyde + H2O + NAD(P)+ → 2 H+ + NAD(P)H + succinate in the cytosol. succinate-semialdehyde dehydrogenase [NAD(P)+], encoded by CBJ25555.1.

fucose degradation
- α-L-fucopyranose ⇌ β-L-fucopyranose in the cytosol. L-fucose mutarotase, encoded by CBN79985.1.

nitrate reduction VIIIb (dissimilatory)
- a ubiquinone + NADH + H+ → an ubiquinol + NAD+ in the cytosol. NADH:ubiquinone oxidoreductase, encoded by (CBN79990.1) or (CBJ29333.1) or (CBJ32673.1) or (CBN76274.1) or (CBN74464.1) or (CBN78924.1) or (CBN78752.1) or (CBN75611.1) or (CBJ26181.1) or (CBN75203.1) or (CBJ27523.1) or (CBN78476.1) or (CBN78336.1) or (CBJ48598.1).

NADH to cytochrome bd oxidase electron transfer II
- a ubiquinone + NADH + H+ → an ubiquinol + NAD+ in the cytosol. NADH:ubiquinone oxidoreductase, encoded by (CBN79990.1) or (CBJ29333.1) or (CBJ32673.1) or (CBN76274.1) or (CBN74464.1) or (CBN78924.1) or (CBN78752.1) or (CBN75611.1) or (CBJ26181.1) or (CBN75203.1) or (CBJ27523.1) or (CBN78476.1) or (CBN78336.1) or (CBJ48598.1).

NADH to cytochrome bo oxidase electron transfer II
- a ubiquinone + NADH + H+ → an ubiquinol + NAD+ in the cytosol. NADH:ubiquinone oxidoreductase, encoded by (CBN79990.1) or (CBJ29333.1) or (CBJ32673.1) or (CBN76274.1) or (CBN74464.1) or (CBN78924.1) or (CBN78752.1) or (CBN75611.1) or (CBJ26181.1) or (CBN75203.1) or (CBJ27523.1) or (CBN78476.1) or (CBN78336.1) or (CBJ48598.1).

oleate beta-oxidation
- (2E,5Z)-tetradecenoyl-CoA + H2O → (S)-3-hydroxy-(5Z)-tetradecenoyl-CoA in the cytosol. enoyl-CoA hydratase, encoded by (CBJ30498.1) or (CBJ32128.1) or (CBJ27233.1) or (CBN74616.1) or (CBJ25979.1).

cis-zeatin biosynthesis
- dimethylallyl diphosphate + an adenosine37 in tRNA → diphosphate + N6-dimethylallyladenosine37 in tRNA in the cytosol. tRNA(i6A37) synthase, encoded by CBJ48350.1.

uracil degradation III
- H2O + (Z)-3-ureidoacrylate peracid → H+ + carbamate + (Z)-3-peroxyaminoacrylate in the cytosol. peroxyureidoacrylate/ureidoacrylate amidohydrolase, encoded by CBN75245.1.

muropeptide degradation
- L-alanyl-L-glutamate + H2O → L-alanine + L-glutamate in the cytosol. cytosolic dipeptidase, encoded by CBJ32706.1.

proline to cytochrome bo oxidase electron transfer
- a ubiquinone + L-proline → H+ + (S)-1-pyrroline-5-carboxylate + an ubiquinol in the cytosol. RXN0-7008, encoded by CBJ31621.1.

caffeine degradation III (bacteria, via demethylation)
- H2O + xanthine + NAD+ ⇌ urate + NADH + H+ in the cytosol. xanthine:NAD+ oxidoreductase, encoded by CBJ27196.1 and CBJ27195.1.
- oxygen + xanthine + H2O → hydrogen peroxide + urate in the cytosol. xanthine oxidase, encoded by CBJ27196.1 and CBJ27195.1.

theophylline degradation
- H2O + xanthine + NAD+ ⇌ urate + NADH + H+ in the cytosol. xanthine:NAD+ oxidoreductase, encoded by CBJ27196.1 and CBJ27195.1.
- oxygen + xanthine + H2O → hydrogen peroxide + urate in the cytosol. xanthine oxidase, encoded by CBJ27196.1 and CBJ27195.1.

lipoate biosynthesis and incorporation I
- an octanoyl-[acp] + a [lipoyl-carrier protein]-L-lysine → a holo-[acyl-carrier protein] + a [lipoyl-carrier protein] N6-octanoyl-L-lysine + H+ in the cytosol. octanoyl transferase, encoded by (CBJ27443.1) or (CBJ31787.1).
- a [lipoyl-carrier protein] N6-octanoyl-L-lysine + 2 a sulfurated + 2 a reduced [2Fe-2S] ferredoxin + 2 S-adenosyl-L-methionine → 2 an unsulfurated + a [lipoyl-carrier protein]-N6-lipoyl-L-lysine + 2 L-methionine + 2 5'-deoxyadenosine + 2 an oxidized [2Fe-2S] ferredoxin in the cytosol. lipoyl synthase, encoded by (CBJ31058.1) or (CBN75448.1) or (CBJ31058.1).

actinorhodin biosynthesis
- a 3,5,7,9,11,13,15-hepta-oxo-hexadecanoyl-[PKS-acp] + NADPH + H+ → 9-hydroxy-3,5,7,11,13,15-hexaoxohexadecanoyl-[PKS-acp] + NADP+ in the cytosol. RXN1A0-6303, encoded by (CBN76112.1) or (CBJ28558.1 and CBJ33080.1 and CBJ32468.1).

beta-carotene biosynthesis
- all-trans-lycopene → γ-carotene in the cytosol. lycopene β-cyclase, encoded by (CBN78790.1) or (CBN78004.1) or (CBN79213.1).
- γ-carotene → β-carotene in the cytosol. γ-carotene β-cyclase, encoded by (CBN78790.1) or (CBN78004.1) or (CBN79213.1).

chlorobactene biosynthesis
- all-trans-lycopene → γ-carotene in the cytosol. lycopene β-cyclase, encoded by (CBN78790.1) or (CBN78004.1) or (CBN79213.1).

okenone biosynthesis
- all-trans-lycopene → γ-carotene in the cytosol. lycopene β-cyclase, encoded by (CBN78790.1) or (CBN78004.1) or (CBN79213.1).

isorenieratene biosynthesis I (actinobacteria)
- all-trans-lycopene → γ-carotene in the cytosol. lycopene β-cyclase, encoded by (CBN78790.1) or (CBN78004.1) or (CBN79213.1).
- γ-carotene → β-carotene in the cytosol. γ-carotene β-cyclase, encoded by (CBN78790.1) or (CBN78004.1) or (CBN79213.1).

gibberellin biosynthesis III (early C-13 hydroxylation)
- 2-oxoglutarate + gibberellin A53 + oxygen → gibberellin44 (open lactone form) + CO2 + succinate in the cytosol. (gibberellin-44),2-oxoglutarate:oxygen oxidoreductase, encoded by (CBN78512.1) or (CBJ26611.1 and CBJ26610.1).
- oxygen + gibberellin44 (open lactone form) + 2-oxoglutarate → succinate + CO2 + gibberellin A19 + H2O in the cytosol. (Gibberellin-44),2-oxoglutarate:oxygen oxidoreductase, encoded by (CBJ26611.1 and CBJ26610.1) or (CBN78512.1).

flavonol acylglucoside biosynthesis I-kaempferol derivatives
- UDP-α-D-glucose + kaempferol → kaempferol-3-glucoside + UDP + H+ in the cytosol. UDPglucose:flavonol 3-O-D-glucosyltransferase, encoded by CBJ26323.1.

kaempferol triglucoside biosynthesis
- UDP-α-D-glucose + kaempferol → kaempferol-3-glucoside + UDP + H+ in the cytosol. UDPglucose:flavonol 3-O-D-glucosyltransferase, encoded by CBJ26323.1.

kaempferol gentiobioside biosynthesis
- UDP-α-D-glucose + kaempferol → kaempferol-3-glucoside + UDP + H+ in the cytosol. UDPglucose:flavonol 3-O-D-glucosyltransferase, encoded by CBJ26323.1.

kaempferol glycoside biosynthesis (Arabidopsis)
- UDP-α-D-glucose + kaempferol → kaempferol-3-glucoside + UDP + H+ in the cytosol. UDPglucose:flavonol 3-O-D-glucosyltransferase, encoded by CBJ26323.1.

quercetin triglucoside biosynthesis
- UDP-α-D-glucose + quercetin → UDP + quercetin-3-glucoside + H+ in the cytosol. RXN1F-462, encoded by CBJ26323.1.

quercetin glucoside biosynthesis (Allium)
- UDP-α-D-glucose + quercetin → UDP + quercetin-3-glucoside + H+ in the cytosol. RXN1F-462, encoded by CBJ26323.1.

quercetin glycoside biosynthesis (Arabidopsis)
- UDP-α-D-glucose + quercetin → UDP + quercetin-3-glucoside + H+ in the cytosol. RXN1F-462, encoded by CBJ26323.1.

quercetin gentiotetraside biosynthesis
- UDP-α-D-glucose + quercetin → UDP + quercetin-3-glucoside + H+ in the cytosol. RXN1F-462, encoded by CBJ26323.1.

flavonol acylglucoside biosynthesis III-quercetin derivatives
- UDP-α-D-glucose + quercetin → UDP + quercetin-3-glucoside + H+ in the cytosol. RXN1F-462, encoded by CBJ26323.1.

chlorophyll a biosynthesis III
- phytyl diphosphate + chlorophyllide a + H+ ⇌ chlorophyll a + diphosphate in the cytosol. chlorophyll synthetase, encoded by CBJ27235.1.

serotonin and melatonin biosynthesis
- 5-hydroxy-L-tryptophan + H+ → serotonin + CO2 in the cytosol. 5-hydroxy-L-tryptophan decarboxylase, encoded by CBN75443.1.

ubiquinol-6 biosynthesis from 4-aminobenzoate (yeast)
- S-adenosyl-L-methionine + 3-demethylubiquinol-6 → H+ + ubiquinol-6 + S-adenosyl-L-homocysteine in the cytosol. 3-demethylubiquinol-6 3-O-methyltransferase, encoded by (CBN74712.1) or (CBJ30108.1).
- S-adenosyl-L-methionine + 2-methoxy-6-all trans-hexaprenyl-1,4-benzoquinol → S-adenosyl-L-homocysteine + 6-methoxy-3-methyl-2-all-trans-hexaprenyl-1,4-benzoquinol + H+ in the cytosol. 2-hexaprenyl-6-methoxy-1,4-benzoquinol methyltransferase, encoded by (CBJ49027.1) or (CBJ25479.1) or (CBJ30227.1) or (CBN76720.1) or (CBN73982.1) or (CBN78409.1) or (CBN78231.1).

ergosterol biosynthesis I
- S-adenosyl-L-methionine + zymosterol → S-adenosyl-L-homocysteine + fecosterol + H+ in the cytosol. SAM:C-24 sterol methyltransferase, encoded by (CBN76684.1) or (CBN76667.1).
- episterol + oxygen + 2 H+ + 2 a ferrocytochrome b5 → ergosta-5,7,24(28)-trien-3β-ol + 2 H2O + 2 a ferricytochrome b5 in the cytosol. epi-sterol-desaturase, encoded by (CBJ25606.1) or (CBJ26879.1).

L-tyrosine degradation III
- H+ + (4-hydroxyphenyl)acetaldehyde + NADH → 4-tyrosol + NAD+ in the cytosol. alcohol dehydrogenase (NAD), encoded by (CBN80045.1) or (CBJ48774.1).
- 2-oxoglutarate + L-tyrosine ⇌ L-glutamate + 4-hydroxyphenylpyruvate in the cytosol. L-phenylalanine:2-oxoglutarate aminotransferase, encoded by (CBJ28078.1) or (CBJ31983.1) or (CBJ30455.1) or (CBN75546.1) or (CBJ48835.1).

phosphatidylcholine biosynthesis IV
- S-adenosyl-L-methionine + a phosphatidyl-N-dimethylethanolamine → a phosphatidylcholine + H+ + S-adenosyl-L-homocysteine in the cytosol. phosphatidyl-N-dimethylethanolamine N-methyltransferase, encoded by (CBN74333.1) or (CBN77386.1).

bupropion degradation
- bupropion + oxygen + a reduced [NADPH-hemoprotein reductase] → hydroxybupropion + H2O + an oxidized [NADPH-hemoprotein reductase] in the cytosol. RXN66-181, encoded by (CBJ25758.1) or (CBN74164.1) or (CBJ28407.1).

betaxanthin biosynthesis
- H+ + L-dopa → CO2 + dopamine in the cytosol. dopa decarboxylase, encoded by CBN75443.1.

betaxanthin biosynthesis (via dopamine)
- H+ + L-dopa → CO2 + dopamine in the cytosol. dopa decarboxylase, encoded by CBN75443.1.

hypotaurine degradation
- acetaldehyde + H2O + NAD+ → 2 H+ + acetate + NADH in the cytosol. aldehyde dehydrogenase (NAD), encoded by (CBN74996.1) or (CBN79171.1) or (CBJ33402.1) or (CBJ26967.1) or (CBJ33263.1) or (CBJ33088.1) or (CBJ32109.1) or (CBJ25555.1).

progesterone biosynthesis
- pregnenolone + NAD+ ⇌ NADH + H+ + pregn-5-ene-3,20-dione in the cytosol. 3-beta-hydroxy-delta5-steroid dehydrogenase, encoded by (CBN78906.1) or (CBJ29194.1) or (CBN76510.1) or (CBN78806.1) or (CBJ31843.1) or (CBJ29234.1) or (CBJ25704.1) or (CBJ34065.1) or (CBJ32666.1) or (CBJ26638.1) or (CBJ49045.1) or (CBN74033.1) or (CBN75163.1) or (CBN77708.1) or (CBN79009.2).

ceramide degradation by alpha-oxidation
- an odd numbered straight chain 2,3,4-saturated fatty aldehyde + NAD+ + H2O → an odd numbered straight chain 2,3,4-saturated fatty acid + NADH + 2 H+ in the cytosol. fatty aldehyde dehydrogenase, encoded by (CBN74996.1) or (CBN79171.1) or (CBJ33402.1) or (CBJ26967.1) or (CBJ33263.1) or (CBJ32109.1) or (CBJ33088.1) or (CBJ25555.1).
- an odd numbered straight chain 2,3,4-saturated fatty acid + ATP + CoA → an odd numbered straight chain 2,3,4-saturated fatty acyl CoA + AMP + diphosphate in the cytosol. straight chain fatty acyl-CoA ligase, encoded by (CBN78354.1) or (CBJ27350.1) or (CBJ33606.1) or (CBJ32561.1) or (CBJ33608.1).

anandamide degradation
- H2O + anandamide → arachidonate + ethanolamine in the cytosol. anandamide amidohydrolase, encoded by CBJ32713.1.

trans-lycopene biosynthesis I
- prephytoene diphosphate → 15-cis-phytoene + diphosphate in the cytosol. phytoene synthase, encoded by CBJ31337.1.

indole-3-acetate biosynthesis I
- NADPH + oxygen + H+ + (indol-3-yl)pyruvate → H2O + (indol-3-yl)acetate + CO2 + NADP+ in the cytosol. indole-3-pyruvate monooxygenase, encoded by CBN76497.1.

indole-3-acetate biosynthesis IV (bacteria)
- (indol-3-yl)acetamide + H2O → (indol-3-yl)acetate + ammonium in the cytosol. amidase, encoded by (CBN78043.1) or (CBJ32713.1) or (CBN78968.1).

indole-3-acetate biosynthesis III (bacteria)
- (indol-3-yl)acetamide + H2O → (indol-3-yl)acetate + ammonium in the cytosol. amidase, encoded by (CBN78043.1) or (CBJ32713.1) or (CBN78968.1).

cuticular wax biosynthesis
- a very long chain alcohol + a long-chain acyl-CoA → a very-long-chain alcohol--long-chain acyl wax ester + CoA in the cytosol. long-chain-alcohol O-fatty-acyltransferase, encoded by (CBJ33242.1) or (CBN77837.1).

S-adenosyl-L-methionine biosynthesis
- ATP + H2O + L-methionine → S-adenosyl-L-methionine + phosphate + diphosphate in the cytosol. methionine adenosyltransferase, encoded by CBJ30117.1.

2'-deoxymugineic acid phytosiderophore biosynthesis
- ATP + H2O + L-methionine → S-adenosyl-L-methionine + phosphate + diphosphate in the cytosol. methionine adenosyltransferase, encoded by CBJ30117.1.

salicylate degradation I
- salicylate + NADH + 2 H+ + oxygen → H2O + NAD+ + catechol + CO2 in the cytosol. salicylate 1-monooxygenase, encoded by CBN75031.1.

spermine biosynthesis
- S-adenosyl-L-methionine + H+ → S-adenosyl 3-(methylthio)propylamine + CO2 in the cytosol. adenosylmethionine decarboxylase, encoded by (CBJ28070.1) or (CBJ32442.1).
- spermidine + S-adenosyl 3-(methylthio)propylamine → H+ + spermine + S-methyl-5'-thioadenosine in the cytosol. S-Adenosylmethioninamine:putrescine 3-aminopropyltransferase, encoded by (CBJ29508.1) or (CBJ31336.1).

spermidine biosynthesis I
- S-adenosyl-L-methionine + H+ → S-adenosyl 3-(methylthio)propylamine + CO2 in the cytosol. adenosylmethionine decarboxylase, encoded by (CBJ28070.1) or (CBJ32442.1).
- putrescine + S-adenosyl 3-(methylthio)propylamine ⇌ H+ + spermidine + S-methyl-5'-thioadenosine in the cytosol. spermidine synthase, encoded by (CBJ29508.1) or (CBJ31336.1).

sedoheptulose bisphosphate bypass
- glycerone phosphate + D-erythrose 4-phosphate ⇌ D-sedoheptulose-1,7-bisphosphate in the cytosol. Sedoheptulose 1,7-bisphosphate D-glyceraldehyde-3-phosphate-lyase, encoded by CBJ30268.1.

L-cysteine biosynthesis VII (from S-sulfo-L-cysteine)
- acetyl-CoA + L-serine → O-acetyl-L-serine + CoA in the cytosol. serine acetyltransferase, encoded by (CBJ28098.1) or (CBJ26515.1 and CBJ26514.1) or (CBN78358.1).
- O-acetyl-L-serine + thiosulfate ⇌ acetate + H+ + S-sulfo-L-cysteine in the cytosol. cysteine synthase, encoded by (CBJ33850.1) or (CBJ25721.1) or (CBN75996.1) or (CBN74554.1).

D-cycloserine biosynthesis
- acetyl-CoA + L-serine → O-acetyl-L-serine + CoA in the cytosol. serine acetyltransferase, encoded by (CBJ28098.1) or (CBJ26515.1 and CBJ26514.1) or (CBN78358.1).

superpathway of polyamine biosynthesis II
- spermidine + S-adenosyl 3-(methylthio)propylamine → H+ + spermine + S-methyl-5'-thioadenosine in the cytosol. S-Adenosylmethioninamine:putrescine 3-aminopropyltransferase, encoded by (CBJ29508.1) or (CBJ31336.1).

succinate to cytochrome bo oxidase electron transfer
- succinate + a ubiquinone → fumarate + an ubiquinol in the cytosol. succinate:quinone oxidoreductase, encoded by (CBJ31514.1) or (CBN78408.1) or (CBJ32043.1) or (CBN74825.1) or (CBN75209.1) or (CBJ31250.1).

succinate to cytochrome bd oxidase electron transfer
- succinate + a ubiquinone → fumarate + an ubiquinol in the cytosol. succinate:quinone oxidoreductase, encoded by (CBJ31514.1) or (CBN78408.1) or (CBJ32043.1) or (CBN74825.1) or (CBN75209.1) or (CBJ31250.1).

4-aminobutanoate degradation I
- succinate semialdehyde + H2O + NAD+ → succinate + NADH + 2 H+ in the cytosol. succinate semialdehyde dehydrogenase, NAD+-dependent, encoded by CBJ25555.1.

4-aminobutanoate degradation IV
- succinate semialdehyde + H2O + NAD+ → succinate + NADH + 2 H+ in the cytosol. succinate semialdehyde dehydrogenase, NAD+-dependent, encoded by CBJ25555.1.

nicotine degradation I (pyridine pathway)
- NADP+ + succinate semialdehyde + H2O → NADPH + 2 H+ + succinate in the cytosol. succinate-semialdehyde dehydrogenase [NAD(P)+], encoded by CBJ25555.1.

nicotine degradation II (pyrrolidine pathway)
- NADP+ + succinate semialdehyde + H2O → NADPH + 2 H+ + succinate in the cytosol. succinate-semialdehyde dehydrogenase [NAD(P)+], encoded by CBJ25555.1.

4-aminobutanoate degradation II
- NADP+ + succinate semialdehyde + H2O → NADPH + 2 H+ + succinate in the cytosol. succinate-semialdehyde dehydrogenase [NAD(P)+], encoded by CBJ25555.1.

dissimilatory sulfate reduction II (to thiosulfate)
- H+ + ATP + sulfate ⇌ diphosphate + adenosine 5'-phosphosulfate in the cytosol. sulfate adenylyltransferase, encoded by (CBN77774.1) or (CBJ26660.1).

dissimilatory sulfate reduction I (to hydrogen sufide))
- H+ + ATP + sulfate ⇌ diphosphate + adenosine 5'-phosphosulfate in the cytosol. sulfate adenylyltransferase, encoded by (CBN77774.1) or (CBJ26660.1).

sulfite oxidation III
- H+ + ATP + sulfate ⇌ diphosphate + adenosine 5'-phosphosulfate in the cytosol. sulfate adenylyltransferase, encoded by (CBN77774.1) or (CBJ26660.1).

sulfite oxidation II
- adenosine 5'-phosphosulfate + phosphate → sulfate + H+ + ADP in the cytosol. sulfate adenylyltransferase (ADP), encoded by CBN77659.1.

sulfite oxidation IV
- sulfite + oxygen + H2O → hydrogen peroxide + sulfate in the cytosol. sulfite oxidase, encoded by CBJ25740.1.

D-galactosamine and N-acetyl-D-galactosamine degradation
- D-tagatofuranose 6-phosphate + ATP → H+ + D-tagatofuranose 1,6-bisphosphate + ADP in the cytosol. tagatose-6-phosphate kinase, encoded by CBN79398.1.
- D-tagatofuranose 1,6-bisphosphate → glycerone phosphate + D-glyceraldehyde 3-phosphate in the cytosol. tagatose-1,6-bisphosphate aldolase, encoded by CBJ27632.1.

galactitol degradation
- D-tagatofuranose 6-phosphate + ATP → H+ + D-tagatofuranose 1,6-bisphosphate + ADP in the cytosol. tagatose-6-phosphate kinase, encoded by CBN79398.1.
- D-tagatofuranose 1,6-bisphosphate → glycerone phosphate + D-glyceraldehyde 3-phosphate in the cytosol. tagatose-1,6-bisphosphate aldolase, encoded by CBJ27632.1.

lactose and galactose degradation I
- D-tagatofuranose 6-phosphate + ATP → H+ + D-tagatofuranose 1,6-bisphosphate + ADP in the cytosol. tagatose-6-phosphate kinase, encoded by CBN79398.1.
- D-tagatofuranose 1,6-bisphosphate → glycerone phosphate + D-glyceraldehyde 3-phosphate in the cytosol. tagatose-1,6-bisphosphate aldolase, encoded by CBJ27632.1.

N-acetyl-D-galactosamine degradation
- D-tagatofuranose 6-phosphate + ATP → H+ + D-tagatofuranose 1,6-bisphosphate + ADP in the cytosol. tagatose-6-phosphate kinase, encoded by CBN79398.1.
- D-tagatofuranose 1,6-bisphosphate → glycerone phosphate + D-glyceraldehyde 3-phosphate in the cytosol. tagatose-1,6-bisphosphate aldolase, encoded by CBJ27632.1.

thiamine salvage II
- 5-(2-hydroxyethyl)-4-methylthiazole + ATP → H+ + ADP + 4-methyl-5-(2-phosphooxyethyl)thiazole in the cytosol. ATP:4-methyl-5-(2-hydroxyethyl)-thiazole 2-phosphotransferase, encoded by CBJ30585.1.
- 4-methyl-5-(2-phosphooxyethyl)thiazole + 4-amino-2-methyl-5-(diphosphomethyl)pyrimidine + H+ → thiamine phosphate + diphosphate in the cytosol. thiamine phosphate synthase, encoded by (CBN80294.1) or (CBJ26257.1).

thiamine diphosphate biosynthesis IV (eukaryotes)
- 4-methyl-5-(2-phosphooxyethyl)thiazole + 4-amino-2-methyl-5-(diphosphomethyl)pyrimidine + H+ → thiamine phosphate + diphosphate in the cytosol. thiamine phosphate synthase, encoded by (CBN80294.1) or (CBJ26257.1).
- thiamine + ATP → thiamine diphosphate + H+ + AMP in the cytosol. thiamine pyrophosphokinase, encoded by CBN79027.1.

thiamine salvage III
- thiamine + ATP → thiamine diphosphate + H+ + AMP in the cytosol. thiamine pyrophosphokinase, encoded by CBN79027.1.

thiamine triphosphate metabolism
- H2O + thiamine triphosphate → H+ + phosphate + thiamine diphosphate in the cytosol. Thiamin-triphosphate phosphohydrolase, encoded by CBN75041.1.

acyl-CoA hydrolysis
- a 2,3,4-saturated fatty acyl CoA + H2O → a 2,3,4-saturated fatty acid + CoA + H+ in the cytosol. palmitoyl-CoA hydrolase, encoded by CBN74729.1.

sulfur volatiles biosynthesis
- a thiol + S-adenosyl-L-methionine → S-adenosyl-L-homocysteine + a methyl thioether + H+ in the cytosol. thiol S-methyltransferase, encoded by CBJ30539.1.

thioredoxin pathway
- an oxidized thioredoxin + NADPH + H+ → a reduced thioredoxin + NADP+ in the cytosol. thioredoxin-disulfide reductase, encoded by (CBJ26963.1) or (CBN76987.1) or (CBN78279.1) or (CBN78458.1) or (CBN76256.1) or (CBN74530.1) or (CBN76885.1) or (CBJ29912.1) or (CBJ30089.1) or (CBN79184.1) or (CBN79979.1) or (CBJ27502.1).

thiosulfate disproportionation IV (rhodanese)
- hydrogen cyanide + thiosulfate → thiocyanate + sulfite + 2 H+ in the cytosol. thiosulfate sulfurtransferase, encoded by (CBJ27778.1) or (CBN74595.1) or (CBJ31882.1) or (CBJ30195.1).

aminopropanol phosphate biosynthesis II
- L-threonine + NAD+ → L-2-amino-3-oxobutanoate + NADH + H+ in the cytosol. threonine dehydrogenase, encoded by CBJ25487.1.

L-threonine degradation III (to methylglyoxal)
- L-threonine + NAD+ → L-2-amino-3-oxobutanoate + NADH + H+ in the cytosol. threonine dehydrogenase, encoded by CBJ25487.1.

L-threonine degradation IV
- L-threonine → glycine + acetaldehyde in the cytosol. threonine aldolase, encoded by (CBN78642.1) or (CBJ32110.1).

glycine biosynthesis IV
- L-threonine → glycine + acetaldehyde in the cytosol. threonine aldolase, encoded by (CBN78642.1) or (CBJ32110.1).

pyrimidine deoxyribonucleosides salvage
- a 5,10-methylene-tetrahydrofolate + dUMP → dTMP + a 7,8-dihydrofolate in the cytosol. thymidylate synthase, encoded by CBN76613.1.

phenylpropanoid biosynthesis, initial reactions
- H+ + trans-cinnamate + oxygen + NADPH → H2O + NADP+ + 4-coumarate in the cytosol. trans-cinnamate,NADPH:oxygen oxidoreductase (4-hydroxylating), encoded by CBN79213.1.

nonaprenyl diphosphate biosynthesis I
- geranyl diphosphate + 7 isopentenyl diphosphate → all-trans-nonaprenyl diphosphate + 7 diphosphate in the cytosol. trans-octaprenyltranstransferase, encoded by (CBJ29940.1) or (CBN74415.1).

trehalose biosynthesis I
- D-glucopyranose 6-phosphate + UDP-α-D-glucose → UDP + α,α-trehalose 6-phosphate + H+ in the cytosol. trehalose-6-phosphate synthase, encoded by (CBJ48636.1) or (CBJ31301.1) or (CBN75020.1) or (CBN77575.1) or (CBJ29609.1) or (CBJ26827.1).
- α,α-trehalose 6-phosphate + H2O → phosphate + α,α-trehalose in the cytosol. trehalose-6-phosphate phosphatase, encoded by (CBN79189.1) or (CBJ34088.1) or (CBN75020.1) or (CBJ31301.1) or (CBJ48636.1) or (CBN77575.1) or (CBJ29609.1) or (CBJ26827.1) or (CBJ34075.1).

trehalose biosynthesis III
- α,α-trehalose 6-phosphate + H2O → phosphate + α,α-trehalose in the cytosol. trehalose-6-phosphate phosphatase, encoded by (CBN79189.1) or (CBJ34088.1) or (CBN75020.1) or (CBJ31301.1) or (CBJ48636.1) or (CBN77575.1) or (CBJ29609.1) or (CBJ26827.1) or (CBJ34075.1).

trehalose biosynthesis II
- α,α-trehalose 6-phosphate + H2O → phosphate + α,α-trehalose in the cytosol. trehalose-6-phosphate phosphatase, encoded by (CBN79189.1) or (CBJ34088.1) or (CBN75020.1) or (CBJ31301.1) or (CBJ48636.1) or (CBN77575.1) or (CBJ29609.1) or (CBJ26827.1) or (CBJ34075.1).

tropane alkaloids biosynthesis
- tropine + NADP+ ⇌ tropinone + NADPH + H+ in the cytosol. tropinone reductase, encoded by CBJ29612.1.

superpathway of hyoscyamine (atropine) and scopolamine biosynthesis
- tropine + NADP+ ⇌ tropinone + NADPH + H+ in the cytosol. tropinone reductase, encoded by CBJ29612.1.

L-tryptophan degradation IV (via indole-3-lactate)
- 2-oxoglutarate + L-tryptophan ⇌ L-glutamate + (indol-3-yl)pyruvate in the cytosol. L-tryptophan:2-oxoglutarate aminotransferase, encoded by CBJ48835.1.

L-tryptophan degradation VIII (to tryptophol)
- 2-oxoglutarate + L-tryptophan ⇌ L-glutamate + (indol-3-yl)pyruvate in the cytosol. L-tryptophan:2-oxoglutarate aminotransferase, encoded by CBJ48835.1.

indole-3-acetate biosynthesis VI (bacteria)
- 2-oxoglutarate + L-tryptophan ⇌ L-glutamate + (indol-3-yl)pyruvate in the cytosol. L-tryptophan:2-oxoglutarate aminotransferase, encoded by CBJ48835.1.

D-galactarate degradation I
- tartronate semialdehyde + NAD(P)H + H+ → NAD(P)+ + D-glycerate in the cytosol. tartronate semialdehyde reductase, encoded by CBN77038.1.

D-glucarate degradation I
- tartronate semialdehyde + NAD(P)H + H+ → NAD(P)+ + D-glycerate in the cytosol. tartronate semialdehyde reductase, encoded by CBN77038.1.

L-tyrosine degradation II
- 2-oxoglutarate + L-tyrosine ⇌ L-glutamate + 4-hydroxyphenylpyruvate in the cytosol. L-phenylalanine:2-oxoglutarate aminotransferase, encoded by (CBJ28078.1) or (CBJ31983.1) or (CBJ30455.1) or (CBN75546.1) or (CBJ48835.1).

rosmarinic acid biosynthesis I
- 2-oxoglutarate + L-tyrosine ⇌ L-glutamate + 4-hydroxyphenylpyruvate in the cytosol. L-phenylalanine:2-oxoglutarate aminotransferase, encoded by (CBJ28078.1) or (CBJ31983.1) or (CBJ30455.1) or (CBN75546.1) or (CBJ48835.1).

L-tyrosine degradation IV (to 4-methylphenol)
- 2-oxoglutarate + L-tyrosine ⇌ L-glutamate + 4-hydroxyphenylpyruvate in the cytosol. L-phenylalanine:2-oxoglutarate aminotransferase, encoded by (CBJ28078.1) or (CBJ31983.1) or (CBJ30455.1) or (CBN75546.1) or (CBJ48835.1).

atromentin biosynthesis
- 2-oxoglutarate + L-tyrosine ⇌ L-glutamate + 4-hydroxyphenylpyruvate in the cytosol. L-phenylalanine:2-oxoglutarate aminotransferase, encoded by (CBJ28078.1) or (CBJ31983.1) or (CBJ30455.1) or (CBN75546.1) or (CBJ48835.1).

4-hydroxyphenylpyruvate biosynthesis
- 2-oxoglutarate + L-tyrosine ⇌ L-glutamate + 4-hydroxyphenylpyruvate in the cytosol. L-phenylalanine:2-oxoglutarate aminotransferase, encoded by (CBJ28078.1) or (CBJ31983.1) or (CBJ30455.1) or (CBN75546.1) or (CBJ48835.1).

hydroxycinnamic acid tyramine amides biosynthesis
- H+ + L-tyrosine → CO2 + tyramine in the cytosol. L-Tyrosine carboxy-lyase, encoded by CBN75443.1.

octopamine biosynthesis
- H+ + L-tyrosine → CO2 + tyramine in the cytosol. L-Tyrosine carboxy-lyase, encoded by CBN75443.1.

methanofuran biosynthesis
- H+ + L-tyrosine → CO2 + tyramine in the cytosol. L-Tyrosine carboxy-lyase, encoded by CBN75443.1.

UDP-alpha-D-galacturonate biosynthesis I (from UDP-D-glucuronate)
- UDP-α-D-glucuronate ⇌ UDP-α-D-galacturonate in the cytosol. UDP-glucuronate 4-epimerase, encoded by CBJ29234.1.

L-ascorbate biosynthesis V (euglena, D-galacturonate pathway)
- UDP-α-D-glucuronate ⇌ UDP-α-D-galacturonate in the cytosol. UDP-glucuronate 4-epimerase, encoded by CBJ29234.1.

UDP-alpha-D-xylose biosynthesis
- H+ + UDP-α-D-glucuronate → UDP-α-D-xylose + CO2 in the cytosol. UDP-xylose synthase, encoded by (CBJ48392.1) or (CBJ34065.1).

UDP-N-acetyl-D-galactosamine biosynthesis I
- UDP-N-acetyl-α-D-glucosamine ⇌ UDP-N-acetyl-α-D-galactosamine in the cytosol. UDP-N-acetylglucosamine 4-epimerase, encoded by CBN78578.1.

teichuronic acid biosynthesis (B. subtilis 168)
- UDP-N-acetyl-α-D-glucosamine ⇌ UDP-N-acetyl-α-D-galactosamine in the cytosol. UDP-N-acetylglucosamine 4-epimerase, encoded by CBN78578.1.
- 2 NAD+ + H2O + UDP-α-D-glucose → UDP-α-D-glucuronate + 2 NADH + 3 H+ in the cytosol. UDP-glucose 6-dehydrogenase, encoded by (CBJ26993.1 and CBJ27002.1) or (CBJ28343.1) or (CBJ29903.1).

colanic acid building blocks biosynthesis
- UDP-α-D-glucose ⇌ UDP-α-D-galactose in the cytosol. UDP-glucose 4-epimerase, encoded by (CBN78578.1) or (CBJ31145.1) or (CBN77298.1).

UDP-alpha-D-galactose biosynthesis
- UDP-α-D-glucose ⇌ UDP-α-D-galactose in the cytosol. UDP-glucose 4-epimerase, encoded by (CBN78578.1) or (CBJ31145.1) or (CBN77298.1).

superpathway of UDP-glucose-derived O-antigen building blocks biosynthesis
- UDP-α-D-glucose ⇌ UDP-α-D-galactose in the cytosol. UDP-glucose 4-epimerase, encoded by (CBN78578.1) or (CBJ31145.1) or (CBN77298.1).

mycolyl-arabinogalactan-peptidoglycan complex biosynthesis
- UDP-α-D-glucose ⇌ UDP-α-D-galactose in the cytosol. UDP-glucose 4-epimerase, encoded by (CBN78578.1) or (CBJ31145.1) or (CBN77298.1).

UDP-alpha-D-glucuronate biosynthesis (from UDP-glucose)
- 2 NAD+ + H2O + UDP-α-D-glucose → UDP-α-D-glucuronate + 2 NADH + 3 H+ in the cytosol. UDP-glucose 6-dehydrogenase, encoded by (CBJ26993.1 and CBJ27002.1) or (CBJ28343.1) or (CBJ29903.1).

pyrimidine deoxyribonucleosides degradation
- 2'-deoxyuridine + phosphate ⇌ 2-deoxy-α-D-ribose 1-phosphate + uracil in the cytosol. uracil phosphorylase, encoded by CBJ30958.1.

pyrimidine nucleobases salvage I
- uracil + 5-phospho-α-D-ribose 1-diphosphate → diphosphate + UMP in the cytosol. uracil phosphoribosyltransferase, encoded by (CBJ29918.1) or (CBJ27004.1) or (CBN75727.1) or (CBJ30922.1).

urea degradation II
- H2O + 2 H+ + urea ⇌ 2 ammonium + CO2 in the cytosol. urease, encoded by CBN76561.1.

pyrimidine ribonucleosides salvage II
- H2O + uridine → D-ribofuranose + uracil in the cytosol. uridine nucleosidase, encoded by CBN77221.1.

pyrimidine ribonucleosides salvage I
- ATP + uridine → ADP + UMP + H+ in the cytosol. uridine kinase, encoded by (CBN77850.1) or (CBN78958.1) or (CBJ29918.1) or (CBN75727.1).

pyrimidine ribonucleosides degradation
- phosphate + uridine ⇌ uracil + α-D-ribose-1-phosphate in the cytosol. uridine phosphorylase, encoded by CBJ30958.1.

xanthine and xanthosine salvage
- xanthosine + phosphate → xanthine + α-D-ribose-1-phosphate in the cytosol. xanthosine phosphorylase, encoded by CBJ30958.1.

D-arabitol degradation
- D-xylulose + ATP → ADP + H+ + D-xylulose 5-phosphate in the cytosol. xylulokinase, encoded by (CBJ33890.1) or (CBJ25521.1).